One subsystem of Fischerella-sp-NIES-3754 (paromita98/RECONSTRUCTION-OF-GENOME-SCALE-METABOLIC-MODEL), a genome-scale metabolic model of an organism or community that the file does not name: 6 reactions and 1 gene.

- H2O + PPi => 2 Phosphate + H+ in the cytosol. diphosphate phosphohydrolase (EC 3.6.1.1), encoded by NZ_AP017305_1_2953772_2953275. KEGG R00004; MetaNetX MNXR100808.
- H2O + Triphosphate => PPi + Phosphate + H+ in the cytosol. Triphosphate phosphohydrolase (EC 3.6.1.1), encoded by NZ_AP017305_1_2953772_2953275. KEGG R00138; MetaNetX MNXR103069.
- PRPP + Adenine => PPi + H+ + AMP in the cytosol. AMP:diphosphate phospho-D-ribosyltransferase (EC 2.4.2.7), no gene assigned. KEGG R00190; MetaNetX MNXR95482.
- PRPP + Guanine => PPi + H+ + GMP in the cytosol. GMP:diphosphate 5-phospho-alpha-D-ribosyltransferase (EC 2.4.2.7), no gene assigned. KEGG R01229; MetaNetX MNXR100409.
- PRPP + 5-Amino-4-imidazolecarboxyamide => PPi + H+ + AICAR in the cytosol. 1-(5'-Phosphoribosyl)-5-amino-4-imidazolecarboxamide:pyrophosphate phosphoribosyltransferase (EC 2.4.2.7), no gene assigned. KEGG R04378; MetaNetX MNXR95483.
- PPi + H+ + AICAR <=> PRPP + C04051 in the cytosol. adenine phosphoribosyltransferase (EC 2.4.2.7), no gene assigned. KEGG R04378; MetaNetX MNXR95483.

Subsystem: glyphosate degradation III